L-isoleucine biosynthesis II in an organism that the file does not name
Subsystem of halo_metacycmodel_100 (Halo-GEM), a genome-scale metabolic model of an organism that the file does not name. It holds 5 reactions and 7 genes.

1. 2,3-dihydroxy-3-methylvalerate hydro-lyase;(R)-2,3-dihydroxy-3-methylpentanoate dehydratase;dihydroxy-acid dehydratase, EC 4.2.1.9
   (R)-2,3-dihydroxy-3-methylpentanoate -> (S)-3-methyl-2-oxopentanoate + H2O  (system)
   Genes: TD01GL002565 or TD01GL002693

2. branched-chain-amino-acid aminotransferase;isoleucine transaminase;L-isoleucine:2-oxoglutarate aminotransferase, EC 2.6.1.42
   2-oxoglutarate + L-isoleucine <-> (S)-3-methyl-2-oxopentanoate + L-glutamate  (system)
   Genes: TD01GL000683

3. (S)-2-aceto-2-hydroxybutanoate synthase;acetohydroxybutanoate synthase;pyruvate:2-oxobutanoate acetaldehydetransferase (decarboxylating), EC 2.2.1.6
   2-oxobutanoate + H+ + pyruvate -> (S)-2-aceto-2-hydroxybutanoate + CO2  (system)
   Genes: TD01GL003202 or TD01GL003203 or TD01GL003289

4. (R)-2-methylmalate hydro-lyase (2-methylmaleate-forming), EC 4.2.1.35
   (R)-citramalate <-> citraconate + H2O  (system)
   Genes: TD01GL001628

5. beta-methyl-D-malate hydro-lyase (2-methylmaleate-forming)
   citraconate + H2O -> (2R,3S)-3-methylmalate  (system)
   Genes: TD01GL001628

Genes: TD01GL002565, TD01GL002693, TD01GL000683, TD01GL003202, TD01GL003203, TD01GL003289, TD01GL001628